Metabolic pathways - Pseudomonas oryzihabitans USDA-ARS-USMARC-56511 (part 4 of 9)
KEGG pathway por01100
Organism: Pseudomonas oryzihabitans USDA-ARS-USMARC-56511 (Prokaryotes > Bacteria > other Gammaproteobacteria > Pseudomonas)
Genes are placed on KEGG's reference pathway by orthology. The organism may not use every step.

Assimilatory sulfate reduction, sulfate => H2S (module M00176, complete in this genome)
2. Adenylyl sulfate <=> 3'-Phosphoadenylyl sulfate. ATP + Adenylyl sulfate <=> ADP + 3'-Phosphoadenylyl sulfate (R00509, EC 2.7.1.25). Catalysed by bifunctional enzyme CysN/CysC: APT59_06090.
3. 3'-Phosphoadenylyl sulfate <=> Sulfite. Thioredoxin + 3'-Phosphoadenylyl sulfate <=> Thioredoxin disulfide + Sulfite + Adenosine 3',5'-bisphosphate (R02021, EC 1.8.4.8). Catalysed by phosphoadenosine phosphosulfate reductase: APT59_15560.
4. Sulfite <=> Hydrogen sulfide. Hydrogen sulfide + 3 NADP+ + 3 H2O <=> Sulfite + 3 NADPH + 3 H+ (R00858, EC 1.8.1.2). Catalysed by sulfite reductase (NADPH) flavoprotein alpha-component: APT59_05425, APT59_05775; sulfite reductase (NADPH) hemoprotein beta-component: APT59_11320.

Glycine cleavage system (module M00621, complete in this genome)
1. Glycine + Lipoylprotein <=> [Protein]-S8-aminomethyldihydrolipoyllysine + CO2 (R03425, EC 1.4.4.2). Catalysed by glycine cleavage system P protein (glycine dehydrogenase): APT59_00940.
2. [Protein]-S8-aminomethyldihydrolipoyllysine + Tetrahydrofolate <=> Dihydrolipoylprotein + 5,10-Methylenetetrahydrofolate + Ammonia (R04125, EC 2.1.2.10). Catalysed by glycine cleavage system T protein (aminomethyltransferase): gcvT (APT59_00945).
3. Dihydrolipoylprotein <=> Lipoylprotein. Dihydrolipoylprotein + NAD+ <=> Lipoylprotein + NADH + H+ (R03815, EC 1.8.1.4). Catalysed by dihydrolipoyl dehydrogenase: APT59_06990, APT59_08995, APT59_18460.
4. From the substrate of step 2: Glycine + Tetrahydrofolate <=> Ammonia + 5,10-Methylenetetrahydrofolate. Glycine + Tetrahydrofolate + NAD+ <=> 5,10-Methylenetetrahydrofolate + Ammonia + CO2 + NADH + H+ (R01221, EC 1.4.1.27). Catalysed by glycine cleavage system P protein (glycine dehydrogenase): APT59_00940; dihydrolipoyl dehydrogenase: APT59_06990, APT59_08995, APT59_18460; glycine cleavage system T protein (aminomethyltransferase): gcvT; glycine cleavage system H protein: APT59_00935, APT59_20255.

Leucine biosynthesis, 2-oxoisovalerate => 2-oxoisocaproate (module M00432, complete in this genome)
1. 3-Methyl-2-oxobutanoic acid + Acetyl-CoA <=> alpha-Isopropylmalate. alpha-Isopropylmalate + CoA <=> Acetyl-CoA + 3-Methyl-2-oxobutanoic acid + H2O (R01213, EC 2.3.3.13). Catalysed by 2-isopropylmalate synthase: APT59_16320, APT59_18310.
2. alpha-Isopropylmalate => (2R,3S)-3-Isopropylmalate. alpha-Isopropylmalate <=> 2-Isopropylmaleate + H2O (R03968, EC 4.2.1.33). Catalysed by 3-isopropylmalate/(R)-2-methylmalate dehydratase large subunit: APT59_12740; 3-isopropylmalate/(R)-2-methylmalate dehydratase small subunit: APT59_12735. Then: (2R,3S)-3-Isopropylmalate <=> 2-Isopropylmaleate + H2O (R04001, EC 4.2.1.33). Catalysed by 3-isopropylmalate/(R)-2-methylmalate dehydratase large subunit: APT59_12740; 3-isopropylmalate/(R)-2-methylmalate dehydratase small subunit: APT59_12735.
3. (2R,3S)-3-Isopropylmalate <=> 4-Methyl-2-oxopentanoate. (2R,3S)-3-Isopropylmalate + NAD+ <=> (2S)-2-Isopropyl-3-oxosuccinate + NADH + H+ (R04426, EC 1.1.1.85). Catalysed by 3-isopropylmalate dehydrogenase: APT59_09430, APT59_12725. Then: 4-Methyl-2-oxopentanoate + CO2 <=> (2S)-2-Isopropyl-3-oxosuccinate (R01652). Non-enzymatic.

dTDP-L-Rha biosynthesis, Glc-1P => dTDP-L-Rha (module M00793, complete in this genome)
1. D-Glucose 1-phosphate <=> dTDP-glucose. dTTP + D-Glucose 1-phosphate <=> Diphosphate + dTDP-glucose (R02328, EC 2.7.7.24). Catalysed by glucose-1-phosphate thymidylyltransferase: APT59_14795.
2. dTDP-glucose <=> dTDP-4-oxo-6-deoxy-D-glucose. dTDP-glucose <=> dTDP-4-oxo-6-deoxy-D-glucose + H2O (R06513, EC 4.2.1.46). Catalysed by dTDP-glucose 4,6-dehydratase: APT59_14800.
3. dTDP-4-oxo-6-deoxy-D-glucose <=> dTDP-4-dehydro-beta-L-rhamnose (R06514, EC 5.1.3.13). Catalysed by dTDP-4-dehydrorhamnose 3,5-epimerase: APT59_14790.
4. dTDP-4-dehydro-beta-L-rhamnose <=> dTDP-L-rhamnose. dTDP-L-rhamnose + NADP+ <=> dTDP-4-dehydro-beta-L-rhamnose + NADPH + H+ (R02777, EC 1.1.1.133). Catalysed by dTDP-4-dehydrorhamnose reductase: APT59_07690, APT59_08500, APT59_14785, APT59_19925.

Lipoic acid biosynthesis, plants and bacteria, octanoyl-ACP => dihydrolipoyl-E2/H (module M00881, complete in this genome)
1. Octanoyl-[acp] <=> [Lipoyl-carrier protein E2]-N6-octanoyl-L-lysine. Octanoyl-[acp] + Lipoyl-carrier protein E2 <=> [Lipoyl-carrier protein E2]-N6-octanoyl-L-lysine + Acyl-carrier protein (R12427, EC 2.3.1.181). Catalysed by lipoyl(octanoyl) transferase: APT59_05285.
2. [Lipoyl-carrier protein E2]-N6-octanoyl-L-lysine <=> Enzyme N6-(dihydrolipoyl)lysine. [Lipoyl-carrier protein E2]-N6-octanoyl-L-lysine + [Fe-S] cluster scaffold protein carrying a [4Fe-4S]2+ cluster + 2 S-Adenosyl-L-methionine + 2 Reduced [2Fe-2S] ferredoxin + 8 H+ <=> Enzyme N6-(dihydrolipoyl)lysine + [Fe-S] cluster scaffold protein + 2 Hydrogen sulfide + 4 Fe2+ + 2 L-Methionine + 2 5'-Deoxyadenosine + 2 Oxidized [2Fe-2S] ferredoxin (R12423, EC 2.8.1.8). Catalysed by lipoyl synthase: APT59_05290.
3. From the substrate of step 1: Octanoyl-[acp] <=> [Glycine cleavage system H]-N6-octanoyl-L-lysine. Octanoyl-[acp] + Glycine cleavage system H <=> [Glycine cleavage system H]-N6-octanoyl-L-lysine + Acyl-carrier protein (R12428, EC 2.3.1.181). Catalysed by lipoyl(octanoyl) transferase: APT59_05285.
4. [Glycine cleavage system H]-N6-octanoyl-L-lysine <=> Dihydrolipoylprotein. [Glycine cleavage system H]-N6-octanoyl-L-lysine + [Fe-S] cluster scaffold protein carrying a [4Fe-4S]2+ cluster + 2 S-Adenosyl-L-methionine + 2 Reduced [2Fe-2S] ferredoxin + 8 H+ <=> Dihydrolipoylprotein + [Fe-S] cluster scaffold protein + 2 Hydrogen sulfide + 4 Fe2+ + 2 L-Methionine + 2 5'-Deoxyadenosine + 2 Oxidized [2Fe-2S] ferredoxin (R12424, EC 2.8.1.8). Catalysed by lipoyl synthase: APT59_05290.

Hydroxyproline degradation, trans-4-hydroxy-L-proline => 2-oxoglutarate (module M00948, complete in this genome)
1. Hydroxyproline <=> cis-4-Hydroxy-D-proline (R03296, EC 5.1.1.8). Catalysed by 4-hydroxyproline epimerase: APT59_21770.
2. cis-4-Hydroxy-D-proline <=> 1-Pyrroline-4-hydroxy-2-carboxylate. cis-4-Hydroxy-D-proline + Acceptor <=> 1-Pyrroline-4-hydroxy-2-carboxylate + Reduced acceptor (R11428, EC 1.5.99.-). Catalysed by D-hydroxyproline dehydrogenase subunit beta: APT59_21765; D-hydroxyproline dehydrogenase subunit alpha: APT59_21755; D-hydroxyproline dehydrogenase subunit gamma: APT59_07325, APT59_21760.
3. 1-Pyrroline-4-hydroxy-2-carboxylate <=> 2,5-Dioxopentanoate. 1-Pyrroline-4-hydroxy-2-carboxylate + H2O <=> 2,5-Dioxopentanoate + Ammonia (R02280, EC 3.5.4.22). Catalysed by 1-pyrroline-4-hydroxy-2-carboxylate deaminase: APT59_21745.
4. 2,5-Dioxopentanoate <=> 2-Oxoglutarate. 2,5-Dioxopentanoate + NADP+ + H2O <=> 2-Oxoglutarate + NADPH + H+ (R00264, EC 1.2.1.26, 1.2.1.3). Catalysed by aldehyde dehydrogenase (NAD+): APT59_10535, APT59_19430; 2,5-dioxopentanoate dehydrogenase: APT59_15615.

Guanine ribonucleotide degradation, GMP => Urate (module M00959, complete in this genome)
1. GMP <=> Guanosine. GMP + H2O <=> Guanosine + Orthophosphate (R01227, EC 3.1.3.5, 3.1.3.-). Catalysed by 5'/3'-nucleotidase: APT59_06260; GMP/IMP 5'-nucleotidase: APT59_20550.
2. Guanosine <=> Guanine. Guanosine + Orthophosphate <=> Guanine + alpha-D-Ribose 1-phosphate (R02147, EC 2.4.2.1). Catalysed by purine-nucleoside/S-methyl-5'-thioadenosine phosphorylase / adenosine deaminase: APT59_17865; purine/pyrimidine-nucleoside phosphorylase: APT59_09555.
3. Guanine <=> Xanthine. Guanine + H2O <=> Xanthine + Ammonia (R01676, EC 3.5.4.3). Catalysed by guanine deaminase: APT59_13360.
4. Xanthine <=> Urate. Reaction R02103 (APT59_06650, APT59_06675, APT59_09585, APT59_06655, APT59_06670, APT59_13345, APT59_13350, APT59_06660, APT59_06665), as in step 1 of module M00546.

UDP-MurNAc biosynthesis, anhMurNAc => UDP-MurNAc (module M00996, complete in this genome)
1. 1,6-Anhydro-N-acetyl-beta-muramate <=> N-Acetylmuramic acid 6-phosphate. ATP + 1,6-Anhydro-N-acetyl-beta-muramate + H2O <=> ADP + N-Acetylmuramic acid 6-phosphate (R12755, EC 2.7.1.170). Catalysed by anhydro-N-acetylmuramic acid kinase: APT59_02510.
2. N-Acetylmuramic acid 6-phosphate <=> N-Acetylmuramate. N-Acetylmuramic acid 6-phosphate + H2O <=> N-Acetylmuramate + Orthophosphate (R11785, EC 3.1.3.105). Catalysed by N-acetyl-D-muramate 6-phosphate phosphatase: APT59_15245.
3. N-Acetylmuramate <=> N-Acetylmuramic acid alpha-1-phosphate. N-Acetylmuramate + ATP <=> N-Acetylmuramic acid alpha-1-phosphate + ADP (R11024, EC 2.7.1.221). Catalysed by N-acetylmuramate 1-kinase: APT59_01945.
4. N-Acetylmuramic acid alpha-1-phosphate <=> UDP-N-acetylmuramate. N-Acetylmuramic acid alpha-1-phosphate + UTP <=> UDP-N-acetylmuramate + Diphosphate (R11025, EC 2.7.7.99). Catalysed by N-acetyl-alpha-D-muramate 1-phosphate uridylyltransferase: APT59_01950.

Zeaxanthin biosynthesis, lycopene => beta-carotene => zeaxanthin (module M01045, complete in this genome)
1. Lycopene <=> gamma-Carotene (R05341, EC 5.5.1.19). Catalysed by lycopene beta-cyclase: APT59_08120.
2. gamma-Carotene <=> beta-Carotene (R03824, EC 5.5.1.19). Catalysed by lycopene beta-cyclase: APT59_08120.
3. beta-Carotene => beta-Cryptoxanthin. beta-Carotene + 2 Reduced ferredoxin + H+ + Oxygen <=> beta-Cryptoxanthin + 2 Oxidized ferredoxin + H2O (R07558, EC 1.14.15.24). Catalysed by beta-carotene 3-hydroxylase: APT59_08100.
4. beta-Cryptoxanthin => Zeaxanthin. beta-Cryptoxanthin + 2 Reduced ferredoxin + H+ + Oxygen <=> Zeaxanthin + 2 Oxidized ferredoxin + H2O (R07559, EC 1.14.15.24). Catalysed by beta-carotene 3-hydroxylase: APT59_08100.

Serine biosynthesis, glycerate-3P => serine (module M00020, complete in this genome)
1. 3-Phospho-D-glycerate <=> 3-Phosphonooxypyruvate. 3-Phospho-D-glycerate + NAD+ <=> 3-Phosphonooxypyruvate + NADH + H+ (R01513, EC 1.1.1.95). Catalysed by D-3-phosphoglycerate dehydrogenase / 2-oxoglutarate reductase: APT59_07790, APT59_16125, APT59_19105.
2. 3-Phosphonooxypyruvate <=> O-Phospho-L-serine. O-Phospho-L-serine + 2-Oxoglutarate <=> 3-Phosphonooxypyruvate + L-Glutamate (R04173, EC 2.6.1.52). Catalysed by phosphoserine aminotransferase: APT59_15220.
3. O-Phospho-L-serine <=> L-Serine. O-Phospho-L-serine + H2O <=> L-Serine + Orthophosphate (R00582, EC 3.1.3.3). Catalysed by phosphoserine phosphatase: APT59_19705.

Phenylalanine biosynthesis, chorismate => phenylpyruvate => phenylalanine (module M00024, complete in this genome)
1. Chorismate <=> Prephenate (R01715, EC 5.4.99.5). Catalysed by chorismate mutase: APT59_21375; chorismate mutase / prephenate dehydratase: APT59_15215.
2. Prephenate <=> Phenylpyruvate. Prephenate <=> Phenylpyruvate + H2O + CO2 (R01373, EC 4.2.1.51). Catalysed by chorismate mutase / prephenate dehydratase: APT59_15215.
3. Phenylpyruvate <=> L-Phenylalanine. L-Phenylalanine + 2-Oxoglutarate <=> Phenylpyruvate + L-Glutamate (R00694, EC 2.6.1.1, 2.6.1.57, 2.6.1.9). Catalysed by aspartate aminotransferase: APT59_05455; histidinol-phosphate aminotransferase: APT59_06070, APT59_14845; aromatic-amino-acid transaminase: APT59_12920, APT59_14865.

C10-C20 isoprenoid biosynthesis, bacteria (module M00364, complete in this genome)
1. Dimethylallyl diphosphate + Isopentenyl diphosphate <=> Geranyl diphosphate. Dimethylallyl diphosphate + Isopentenyl diphosphate <=> Diphosphate + Geranyl diphosphate (R01658, EC 2.5.1.1). Catalysed by geranylgeranyl diphosphate synthase, type II: APT59_08135, APT59_19815.
2. Geranyl diphosphate + Isopentenyl diphosphate <=> trans,trans-Farnesyl diphosphate. Geranyl diphosphate + Isopentenyl diphosphate <=> Diphosphate + trans,trans-Farnesyl diphosphate (R02003, EC 2.5.1.10). Catalysed by geranylgeranyl diphosphate synthase, type II: APT59_08135, APT59_19815.
3. trans,trans-Farnesyl diphosphate + Isopentenyl diphosphate <=> Geranylgeranyl diphosphate. trans,trans-Farnesyl diphosphate + Isopentenyl diphosphate <=> Diphosphate + Geranylgeranyl diphosphate (R02061, EC 2.5.1.29). Catalysed by geranylgeranyl diphosphate synthase, type II: APT59_08135, APT59_19815.

Tyrosine biosynthesis, chorismate => arogenate => tyrosine (module M00040, complete in this genome)
1. Chorismate <=> Prephenate. Reaction R01715 (APT59_21375, APT59_15215), as in step 1 of module M00024.
2. Prephenate <=> L-Arogenate. Oxaloacetate + L-Arogenate <=> L-Aspartate + Prephenate (R01731, EC 2.6.1.57). Catalysed by aromatic-amino-acid transaminase: APT59_12920, APT59_14865.
3. L-Arogenate <=> L-Tyrosine. L-Arogenate + NAD+ <=> L-Tyrosine + CO2 + NADH + H+ (R00732, EC 1.3.1.43). Catalysed by cyclohexadieny/prephenate dehydrogenase: APT59_14840.

Proline biosynthesis, glutamate => proline (module M00015, complete in this genome)
1. L-Glutamate <=> L-Glutamyl 5-phosphate. ATP + L-Glutamate <=> ADP + L-Glutamyl 5-phosphate (R00239, EC 2.7.2.11). Catalysed by glutamate 5-kinase: APT59_17970.
2. L-Glutamyl 5-phosphate <=> L-Glutamate 5-semialdehyde. L-Glutamate 5-semialdehyde + Orthophosphate + NADP+ <=> L-Glutamyl 5-phosphate + NADPH + H+ (R03313, EC 1.2.1.41). Catalysed by glutamate-5-semialdehyde dehydrogenase: APT59_05235.
3. L-Glutamate 5-semialdehyde <=> (S)-1-Pyrroline-5-carboxylate. L-Glutamate 5-semialdehyde <=> (S)-1-Pyrroline-5-carboxylate + H2O (R03314). Non-enzymatic.
4. (S)-1-Pyrroline-5-carboxylate <=> L-Proline. L-Proline + NADP+ <=> (S)-1-Pyrroline-5-carboxylate + NADPH + H+ (R01251, EC 1.5.1.2). Catalysed by pyrroline-5-carboxylate reductase: APT59_03325.

UDP-Glc biosynthesis, Glc => UDP-Glc (module M00549, complete in this genome)
1. alpha-D-Glucose <=> alpha-D-Glucose 6-phosphate. ATP + alpha-D-Glucose <=> ADP + alpha-D-Glucose 6-phosphate (R01786, EC 2.7.1.2). Catalysed by glucokinase: APT59_12800.
2. alpha-D-Glucose 6-phosphate <=> D-Glucose 1-phosphate. D-Glucose 1-phosphate <=> alpha-D-Glucose 6-phosphate (R00959, EC 5.4.2.2). Catalysed by phosphoglucomutase: APT59_05295; phosphomannomutase / phosphoglucomutase: APT59_21610.
3. D-Glucose 1-phosphate <=> UDP-glucose. UTP + D-Glucose 1-phosphate <=> Diphosphate + UDP-glucose (R00289, EC 2.7.7.9). Catalysed by UTP--glucose-1-phosphate uridylyltransferase: APT59_10285.

Betaine biosynthesis, choline => betaine (module M00555, complete in this genome)
1. Choline <=> Betaine aldehyde. Choline + Acceptor <=> Betaine aldehyde + Reduced acceptor (R01025, EC 1.1.99.1). Catalysed by choline dehydrogenase: APT59_00850.
2. Betaine aldehyde <=> Betaine. Betaine aldehyde + NAD+ + H2O <=> Betaine + NADH + 2 H+ (R02565, EC 1.2.1.8). Catalysed by betaine-aldehyde dehydrogenase: APT59_00855, APT59_14950. Alternatively: Betaine aldehyde + NADP+ + H2O <=> Betaine + NADPH + 2 H+ (R02566, EC 1.2.1.8). Catalysed by betaine-aldehyde dehydrogenase: APT59_00855, APT59_14950.

Phosphatidylcholine (PC) biosynthesis, PE => PC (module M00091, complete in this genome)
1. Phosphatidylethanolamine <=> Phosphatidyl-N-methylethanolamine. S-Adenosyl-L-methionine + Phosphatidylethanolamine <=> S-Adenosyl-L-homocysteine + Phosphatidyl-N-methylethanolamine (R02056, EC 2.1.1.17). Catalysed by phosphatidylethanolamine/phosphatidyl-N-methylethanolamine N-methyltransferase: APT59_18935.
2. Phosphatidyl-N-methylethanolamine <=> Phosphatidyl-N-dimethylethanolamine. S-Adenosyl-L-methionine + Phosphatidyl-N-methylethanolamine <=> S-Adenosyl-L-homocysteine + Phosphatidyl-N-dimethylethanolamine (R03424, EC 2.1.1.71). Catalysed by phosphatidylethanolamine/phosphatidyl-N-methylethanolamine N-methyltransferase: APT59_18935.
3. Phosphatidyl-N-dimethylethanolamine <=> Phosphatidylcholine. S-Adenosyl-L-methionine + Phosphatidyl-N-dimethylethanolamine <=> S-Adenosyl-L-homocysteine + Phosphatidylcholine (R01320, EC 2.1.1.71). Catalysed by phosphatidylethanolamine/phosphatidyl-N-methylethanolamine N-methyltransferase: APT59_18935.

Phosphatidylethanolamine (PE) biosynthesis, PA => PS => PE (module M00093, complete in this genome)
1. Phosphatidate <=> CDP-diacylglycerol. CTP + Phosphatidate <=> Diphosphate + CDP-diacylglycerol (R01799, EC 2.7.7.41). Catalysed by phosphatidate cytidylyltransferase: APT59_06145.
2. CDP-diacylglycerol <=> Phosphatidylserine. CDP-diacylglycerol + L-Serine <=> CMP + Phosphatidylserine (R01800, EC 2.7.8.8). Catalysed by CDP-diacylglycerol---serine O-phosphatidyltransferase: APT59_02170.
3. Phosphatidylserine <=> Phosphatidylethanolamine. Phosphatidylserine <=> Phosphatidylethanolamine + CO2 (R02055, EC 4.1.1.65). Catalysed by phosphatidylserine decarboxylase: APT59_19690.

Arginine biosynthesis, ornithine => arginine (module M00844, complete in this genome)
1. Carbamoyl phosphate + L-Ornithine <=> L-Citrulline. Carbamoyl phosphate + L-Ornithine <=> Orthophosphate + L-Citrulline (R01398, EC 2.1.3.3). Catalysed by ornithine carbamoyltransferase: APT59_08320.
2. L-Citrulline + L-Aspartate <=> N-(L-Arginino)succinate. ATP + L-Citrulline + L-Aspartate <=> AMP + Diphosphate + N-(L-Arginino)succinate (R01954, EC 6.3.4.5). Catalysed by argininosuccinate synthase: APT59_08360.
3. N-(L-Arginino)succinate <=> L-Arginine + Fumarate. N-(L-Arginino)succinate <=> Fumarate + L-Arginine (R01086, EC 4.3.2.1). Catalysed by argininosuccinate lyase: APT59_08745, APT59_12985, APT59_20765.

UDP-QuiNAc biosynthesis, UDP-GlcNAc => UDP-QuiNAc (module M01009, complete in this genome)
1. UDP-N-acetyl-alpha-D-glucosamine <=> UDP-2-acetamido-4-dehydro-2,6-dideoxyglucose. UDP-N-acetyl-alpha-D-glucosamine <=> UDP-2-acetamido-4-dehydro-2,6-dideoxyglucose + H2O (R10266, EC 4.2.1.135). Catalysed by UDP-N-acetylglucosamine 4,6-dehydratase: APT59_14805.
2. UDP-2-acetamido-4-dehydro-2,6-dideoxyglucose <=> UDP-2-acetamido-2,6-dideoxy-alpha-D-glucose. UDP-2-acetamido-4-dehydro-2,6-dideoxyglucose + NADPH + H+ <=> UDP-2-acetamido-2,6-dideoxy-alpha-D-glucose + NADP+ (R12556, EC 1.1.1.426). Catalysed by UDP-N-acetyl-alpha-D-quinovosamine dehydrogenase: APT59_14815. Alternatively: UDP-2-acetamido-4-dehydro-2,6-dideoxyglucose + NADH + H+ <=> UDP-2-acetamido-2,6-dideoxy-alpha-D-glucose + NAD+ (R12760, EC 1.1.1.426). Catalysed by UDP-N-acetyl-alpha-D-quinovosamine dehydrogenase: APT59_14815.

GDP-Man biosynthesis, Fru-6P => GDP-Man (module M01000, complete in this genome)
1. D-Fructose 6-phosphate <=> D-Mannose 6-phosphate. D-Mannose 6-phosphate <=> D-Fructose 6-phosphate (R00772, EC 5.3.1.8). Catalysed by mannose-1-phosphate guanylyltransferase / mannose-6-phosphate isomerase: cpsB (APT59_03850).
2. D-Mannose 6-phosphate <=> D-Mannose 1-phosphate (R01818, EC 5.4.2.8). Catalysed by phosphomannomutase / phosphoglucomutase: APT59_21610.
3. D-Mannose 1-phosphate <=> GDP-mannose. GTP + D-Mannose 1-phosphate <=> Diphosphate + GDP-mannose (R00885, EC 2.7.7.13). Catalysed by mannose-1-phosphate guanylyltransferase / mannose-6-phosphate isomerase: cpsB.

Cysteine biosynthesis, serine => cysteine (module M00021, complete in this genome)
1. L-Serine <=> O-Acetyl-L-serine. L-Serine + Acetyl-CoA <=> O-Acetyl-L-serine + CoA (R00586, EC 2.3.1.30). Catalysed by serine O-acetyltransferase: APT59_10230, APT59_13740.
2. O-Acetyl-L-serine + Hydrogen sulfide <=> L-Cysteine. O-Acetyl-L-serine + Hydrogen sulfide <=> L-Cysteine + Acetate (R00897, EC 2.5.1.47). Catalysed by cysteine synthase: APT59_09115.

Glutathione biosynthesis, glutamate => glutathione (module M00118, complete in this genome)
1. L-Glutamate <=> gamma-L-Glutamyl-L-cysteine. ATP + L-Glutamate + L-Cysteine <=> ADP + Orthophosphate + gamma-L-Glutamyl-L-cysteine (R00894, EC 6.3.2.2). Catalysed by glutamate---cysteine ligase: APT59_20220.
2. gamma-L-Glutamyl-L-cysteine <=> Glutathione. ATP + gamma-L-Glutamyl-L-cysteine + Glycine <=> ADP + Orthophosphate + Glutathione (R00497, EC 6.3.2.3). Catalysed by glutathione synthase: APT59_03395.

Glycogen degradation, glycogen => glucose-6P (module M00855, complete in this genome)
1. Starch <=> D-Glucose 1-phosphate. Starch + Orthophosphate <=> Amylose + D-Glucose 1-phosphate (R02111, EC 2.4.1.1). Catalysed by glycogen phosphorylase: APT59_17020; 4-alpha-glucanotransferase: APT59_10400; glycogen debranching enzyme: APT59_17015.
2. D-Glucose 1-phosphate <=> D-Glucose 6-phosphate (R08639, EC 5.4.2.2). Catalysed by phosphoglucomutase: APT59_05295; phosphomannomutase / phosphoglucomutase: APT59_21610.

Proline degradation, proline => glutamate (module M00970, complete in this genome)
1. L-Proline <=> (S)-1-Pyrroline-5-carboxylate. L-Proline + Quinone <=> (S)-1-Pyrroline-5-carboxylate + Hydroquinone (R01253, EC 1.5.5.2). Catalysed by RHH-type transcriptional regulator, proline utilization regulon repressor / proline dehydrogenase / delta 1-pyrroline-5-carboxylate dehydrogenase: putA (APT59_20515).
2. (S)-1-Pyrroline-5-carboxylate <=> L-Glutamate 5-semialdehyde. L-Glutamate 5-semialdehyde <=> (S)-1-Pyrroline-5-carboxylate + H2O (R03314). Non-enzymatic.
3. L-Glutamate 5-semialdehyde <=> L-Glutamate. L-Glutamate 5-semialdehyde + NADP+ + H2O <=> L-Glutamate + NADPH + H+ (R13148, EC 1.2.1.88). Catalysed by RHH-type transcriptional regulator, proline utilization regulon repressor / proline dehydrogenase / delta 1-pyrroline-5-carboxylate dehydrogenase: putA.

beta-Oxidation (module M00087, partly present)
1. Palmitoyl-CoA <=> trans-Hexadec-2-enoyl-CoA. Reaction R01279. No gene is listed for this step.
2. trans-Hexadec-2-enoyl-CoA <=> (S)-3-Hydroxyhexadecanoyl-CoA. (S)-3-Hydroxyhexadecanoyl-CoA <=> trans-Hexadec-2-enoyl-CoA + H2O (R04738, EC 4.2.1.17). Catalysed by enoyl-CoA hydratase: APT59_08980, APT59_12600; 3-hydroxyacyl-CoA dehydrogenase / enoyl-CoA hydratase / 3-hydroxybutyryl-CoA epimerase / enoyl-CoA isomerase: fadB (APT59_16610).
3. (S)-3-Hydroxyhexadecanoyl-CoA <=> 3-Oxopalmitoyl-CoA. (S)-3-Hydroxyhexadecanoyl-CoA + NAD+ <=> 3-Oxopalmitoyl-CoA + NADH + H+ (R04737, EC 1.1.1.35). Catalysed by 3-hydroxyacyl-CoA dehydrogenase / enoyl-CoA hydratase / 3-hydroxybutyryl-CoA epimerase / enoyl-CoA isomerase: fadB; 3-hydroxyacyl-CoA dehydrogenase: APT59_12290.
4. 3-Oxopalmitoyl-CoA <=> Tetradecanoyl-CoA + Acetyl-CoA. Tetradecanoyl-CoA + Acetyl-CoA <=> CoA + 3-Oxopalmitoyl-CoA (R03991, EC 2.3.1.16). Catalysed by acetyl-CoA acyltransferase: fadA (APT59_16605).
5. Tetradecanoyl-CoA <=> trans-Tetradec-2-enoyl-CoA. Reaction R03990. No gene is listed for this step.
6. trans-Tetradec-2-enoyl-CoA <=> (S)-3-Hydroxytetradecanoyl-CoA. (S)-3-Hydroxytetradecanoyl-CoA <=> trans-Tetradec-2-enoyl-CoA + H2O (R04740, EC 4.2.1.17). Catalysed by enoyl-CoA hydratase: APT59_08980, APT59_12600; 3-hydroxyacyl-CoA dehydrogenase / enoyl-CoA hydratase / 3-hydroxybutyryl-CoA epimerase / enoyl-CoA isomerase: fadB.
7. (S)-3-Hydroxytetradecanoyl-CoA <=> 3-Oxotetradecanoyl-CoA. (S)-3-Hydroxytetradecanoyl-CoA + NAD+ <=> 3-Oxotetradecanoyl-CoA + NADH (R04739, EC 1.1.1.35). Catalysed by 3-hydroxyacyl-CoA dehydrogenase / enoyl-CoA hydratase / 3-hydroxybutyryl-CoA epimerase / enoyl-CoA isomerase: fadB; 3-hydroxyacyl-CoA dehydrogenase: APT59_12290.
8. 3-Oxotetradecanoyl-CoA <=> Lauroyl-CoA + Acetyl-CoA. Lauroyl-CoA + Acetyl-CoA <=> CoA + 3-Oxotetradecanoyl-CoA (R03858, EC 2.3.1.16). Catalysed by acetyl-CoA acyltransferase: fadA.
9. Lauroyl-CoA <=> 2-trans-Dodecenoyl-CoA. Reaction R03857. No gene is listed for this step.
10. 2-trans-Dodecenoyl-CoA <=> (S)-3-Hydroxydodecanoyl-CoA. (S)-3-Hydroxydodecanoyl-CoA <=> 2-trans-Dodecenoyl-CoA + H2O (R04170, EC 4.2.1.17). Catalysed by enoyl-CoA hydratase: APT59_08980, APT59_12600; 3-hydroxyacyl-CoA dehydrogenase / enoyl-CoA hydratase / 3-hydroxybutyryl-CoA epimerase / enoyl-CoA isomerase: fadB.
11. (S)-3-Hydroxydodecanoyl-CoA <=> 3-Oxododecanoyl-CoA. (S)-3-Hydroxydodecanoyl-CoA + NAD+ <=> 3-Oxododecanoyl-CoA + NADH + H+ (R04741, EC 1.1.1.35). Catalysed by 3-hydroxyacyl-CoA dehydrogenase / enoyl-CoA hydratase / 3-hydroxybutyryl-CoA epimerase / enoyl-CoA isomerase: fadB; 3-hydroxyacyl-CoA dehydrogenase: APT59_12290.
12. 3-Oxododecanoyl-CoA <=> Decanoyl-CoA + Acetyl-CoA. Decanoyl-CoA + Acetyl-CoA <=> CoA + 3-Oxododecanoyl-CoA (R04742, EC 2.3.1.16). Catalysed by acetyl-CoA acyltransferase: fadA.
13. Decanoyl-CoA <=> trans-Dec-2-enoyl-CoA. Reaction R04754. No gene is listed for this step.
14. trans-Dec-2-enoyl-CoA <=> (S)-Hydroxydecanoyl-CoA. (S)-Hydroxydecanoyl-CoA <=> trans-Dec-2-enoyl-CoA + H2O (R04744, EC 4.2.1.17). Catalysed by enoyl-CoA hydratase: APT59_08980, APT59_12600; 3-hydroxyacyl-CoA dehydrogenase / enoyl-CoA hydratase / 3-hydroxybutyryl-CoA epimerase / enoyl-CoA isomerase: fadB.
15. (S)-Hydroxydecanoyl-CoA <=> 3-Oxodecanoyl-CoA. (S)-Hydroxydecanoyl-CoA + NAD+ <=> 3-Oxodecanoyl-CoA + NADH + H+ (R04743, EC 1.1.1.35). Catalysed by 3-hydroxyacyl-CoA dehydrogenase: APT59_12290.
16. 3-Oxodecanoyl-CoA <=> Octanoyl-CoA + Acetyl-CoA. Octanoyl-CoA + Acetyl-CoA <=> CoA + 3-Oxodecanoyl-CoA (R03778, EC 2.3.1.16). Catalysed by acetyl-CoA acyltransferase: fadA.
17. Octanoyl-CoA <=> trans-Oct-2-enoyl-CoA. Reaction R03777. No gene is listed for this step.
18. trans-Oct-2-enoyl-CoA <=> (S)-3-Hydroxyoctanoyl-CoA. (S)-3-Hydroxyoctanoyl-CoA <=> trans-Oct-2-enoyl-CoA + H2O (R04746, EC 4.2.1.17). Catalysed by enoyl-CoA hydratase: APT59_08980, APT59_12600; 3-hydroxyacyl-CoA dehydrogenase / enoyl-CoA hydratase / 3-hydroxybutyryl-CoA epimerase / enoyl-CoA isomerase: fadB.
19. (S)-3-Hydroxyoctanoyl-CoA <=> 3-Oxooctanoyl-CoA. (S)-3-Hydroxyoctanoyl-CoA + NAD+ <=> 3-Oxooctanoyl-CoA + NADH + H+ (R04745, EC 1.1.1.35). Catalysed by 3-hydroxyacyl-CoA dehydrogenase / enoyl-CoA hydratase / 3-hydroxybutyryl-CoA epimerase / enoyl-CoA isomerase: fadB; 3-hydroxyacyl-CoA dehydrogenase: APT59_12290.
20. 3-Oxooctanoyl-CoA <=> Hexanoyl-CoA + Acetyl-CoA. Hexanoyl-CoA + Acetyl-CoA <=> CoA + 3-Oxooctanoyl-CoA (R04747, EC 2.3.1.16). Catalysed by acetyl-CoA acyltransferase: fadA.
21. Hexanoyl-CoA <=> trans-Hex-2-enoyl-CoA. Reaction R04751. No gene is listed for this step.
22. trans-Hex-2-enoyl-CoA <=> (S)-Hydroxyhexanoyl-CoA. (S)-Hydroxyhexanoyl-CoA <=> trans-Hex-2-enoyl-CoA + H2O (R04749, EC 4.2.1.17). Catalysed by enoyl-CoA hydratase: APT59_08980, APT59_12600; 3-hydroxyacyl-CoA dehydrogenase / enoyl-CoA hydratase / 3-hydroxybutyryl-CoA epimerase / enoyl-CoA isomerase: fadB.
23. (S)-Hydroxyhexanoyl-CoA <=> 3-Oxohexanoyl-CoA. (S)-Hydroxyhexanoyl-CoA + NAD+ <=> 3-Oxohexanoyl-CoA + NADH + H+ (R04748, EC 1.1.1.35). Catalysed by 3-hydroxyacyl-CoA dehydrogenase / enoyl-CoA hydratase / 3-hydroxybutyryl-CoA epimerase / enoyl-CoA isomerase: fadB; 3-hydroxyacyl-CoA dehydrogenase: APT59_12290.
24. 3-Oxohexanoyl-CoA <=> Butanoyl-CoA + Acetyl-CoA. Acetyl-CoA + Butanoyl-CoA <=> CoA + 3-Oxohexanoyl-CoA (R01177, EC 2.3.1.16, 2.3.1.9). Catalysed by acetyl-CoA C-acetyltransferase: APT59_07925, APT59_08975, APT59_21390; acetyl-CoA acyltransferase: fadA.
25. Butanoyl-CoA <=> Crotonoyl-CoA. Reaction R01175. No gene is listed for this step.
26. Crotonoyl-CoA <=> (S)-3-Hydroxybutanoyl-CoA. (S)-3-Hydroxybutanoyl-CoA <=> Crotonoyl-CoA + H2O (R03026, EC 4.2.1.17). Catalysed by enoyl-CoA hydratase: APT59_08980, APT59_12600; 3-hydroxyacyl-CoA dehydrogenase / enoyl-CoA hydratase / 3-hydroxybutyryl-CoA epimerase / enoyl-CoA isomerase: fadB.
27. (S)-3-Hydroxybutanoyl-CoA <=> Acetoacetyl-CoA. (S)-3-Hydroxybutanoyl-CoA + NAD+ <=> Acetoacetyl-CoA + NADH + H+ (R01975, EC 1.1.1.35). Catalysed by 3-hydroxyacyl-CoA dehydrogenase / enoyl-CoA hydratase / 3-hydroxybutyryl-CoA epimerase / enoyl-CoA isomerase: fadB; 3-hydroxyacyl-CoA dehydrogenase: APT59_12290.
28. Acetoacetyl-CoA <=> Acetyl-CoA. 2 Acetyl-CoA <=> CoA + Acetoacetyl-CoA (R00238, EC 2.3.1.16, 2.3.1.9). Catalysed by acetyl-CoA C-acetyltransferase: APT59_07925, APT59_08975, APT59_21390; acetyl-CoA acyltransferase: fadA.

Cobalamin biosynthesis, anaerobic, uroporphyrinogen III => sirohydrochlorin => cobyrinate a,c-diamide (module M00924, partly present)
1. Uroporphyrinogen III <=> Precorrin 2. Reaction R03194 (APT59_09720, APT59_13575, APT59_20740), as in step 6 of module M00846.
2. Precorrin 2 <=> Sirohydrochlorin. Reaction R03947 (APT59_09720), as in step 7 of module M00846.
3. Sirohydrochlorin <=> Cobalt-sirohydrochlorin. Reaction R05807. No gene is listed for this step.
4. Cobalt-sirohydrochlorin <=> Cobalt-factor III. Cobalt-sirohydrochlorin + S-Adenosyl-L-methionine <=> Cobalt-factor III + S-Adenosyl-L-homocysteine (R05808, EC 2.1.1.151). Catalysed by precorrin-2/cobalt-factor-2 C20-methyltransferase: APT59_19355.
5. Cobalt-factor III <=> Cobalt-precorrin 4. S-Adenosyl-L-methionine + Cobalt-factor III + Reduced acceptor <=> S-Adenosyl-L-homocysteine + Cobalt-precorrin 4 + Acceptor (R11580, EC 2.1.1.272). Catalysed by cobalt-precorrin 5A hydrolase / cobalt-factor III methyltransferase / precorrin-3B C17-methyltransferase: APT59_19350.
6. Cobalt-precorrin 4 <=> Cobalt-precorrin 5A. Cobalt-precorrin 4 + S-Adenosyl-L-methionine <=> Cobalt-precorrin 5A + S-Adenosyl-L-homocysteine (R05810, EC 2.1.1.271). Catalysed by precorrin-4/cobalt-precorrin-4 C11-methyltransferase: APT59_19385.
7. Cobalt-precorrin 5A <=> Cobalt-precorrin 5B. Cobalt-precorrin 5A + H2O <=> Cobalt-precorrin 5B + Acetaldehyde (R07772, EC 3.7.1.12). Catalysed by cobalt-precorrin 5A hydrolase: APT59_11685; cobalt-precorrin 5A hydrolase / cobalt-factor III methyltransferase / precorrin-3B C17-methyltransferase: APT59_19350.
8. Cobalt-precorrin 5B <=> Cobalt-precorrin 6. Cobalt-precorrin 5B + S-Adenosyl-L-methionine <=> Cobalt-precorrin 6 + S-Adenosyl-L-homocysteine (R07773, EC 2.1.1.195). Catalysed by cobalt-precorrin-5B (C1)-methyltransferase: APT59_19375.
9. Cobalt-precorrin 6 <=> Cobalt-dihydro-precorrin 6. Cobalt-precorrin 6 + NADH + H+ <=> Cobalt-dihydro-precorrin 6 + NAD+ (R05812, EC 1.3.1.106). Catalysed by precorrin-6A/cobalt-precorrin-6A reductase: APT59_19380.
10. Cobalt-dihydro-precorrin 6 <=> Cobalt-precorrin 7. Cobalt-dihydro-precorrin 6 + S-Adenosyl-L-methionine <=> Cobalt-precorrin 7 + S-Adenosyl-L-homocysteine + CO2 (R07774, EC 2.1.1.196). Catalysed by precorrin-6B C5,15-methyltransferase / cobalt-precorrin-6B C5,C15-methyltransferase: APT59_19370.
11. Cobalt-precorrin 7 <=> Cobalt-precorrin 8. Cobalt-precorrin 7 + S-Adenosyl-L-methionine <=> Cobalt-precorrin 8 + S-Adenosyl-L-homocysteine (R07775, EC 2.1.1.289). Catalysed by precorrin-6B C5,15-methyltransferase / cobalt-precorrin-6B C5,C15-methyltransferase: APT59_19370.
12. Cobalt-precorrin 8 <=> Cobyrinate (R05814, EC 5.4.99.60). Catalysed by precorrin-8X/cobalt-precorrin-8 methylmutase: APT59_19360.
13. Cobyrinate <=> Cob(II)yrinate a,c diamide. Cobyrinate + 2 L-Glutamine + 2 ATP + 2 H2O <=> Cob(II)yrinate a,c diamide + 2 L-Glutamate + 2 ADP + 2 Orthophosphate (R05815, EC 6.3.5.11). Catalysed by cobyrinic acid a,c-diamide synthase: APT59_07120.

Cobalamin biosynthesis, aerobic, uroporphyrinogen III => precorrin 2 => cobyrinate a,c-diamide (module M00925, partly present)
1. Uroporphyrinogen III <=> Precorrin 2. Reaction R03194 (APT59_09720, APT59_13575, APT59_20740), as in step 6 of module M00846.
2. Precorrin 2 <=> Precorrin 3A. S-Adenosyl-L-methionine + Precorrin 2 <=> S-Adenosyl-L-homocysteine + Precorrin 3A + H+ (R03948, EC 2.1.1.130). Catalysed by precorrin-2/cobalt-factor-2 C20-methyltransferase: APT59_19355.
3. Precorrin 3A <=> Precorrin 3B. Precorrin 3A + Oxygen + NADH + H+ <=> Precorrin 3B + NAD+ + H2O (R05217, EC 1.14.13.83). Catalysed by precorrin-3B synthase: APT59_19365.
4. Precorrin 3B <=> Precorrin 4. S-Adenosyl-L-methionine + Precorrin 3B <=> S-Adenosyl-L-homocysteine + Precorrin 4 (R05180, EC 2.1.1.131). Catalysed by cobalt-precorrin 5A hydrolase / cobalt-factor III methyltransferase / precorrin-3B C17-methyltransferase: APT59_19350.
5. Precorrin 4 <=> Precorrin 5. S-Adenosyl-L-methionine + Precorrin 4 <=> S-Adenosyl-L-homocysteine + Precorrin 5 (R05181, EC 2.1.1.133). Catalysed by precorrin-4/cobalt-precorrin-4 C11-methyltransferase: APT59_19385.
